One subsystem of Path2Models BMID000000142274, a genome-scale metabolic model of Chlamydia trachomatis G/SotonG1: 1 reaction and 2 genes.
The model assigns no subsystems; reactions are grouped by the KEGG pathway of their KEGG reaction, so a group may be only a fragment of its pathway. Arrows are two-way because the pipeline did not curate directions.

1. 5,10-Methylenetetrahydrofolate:glycine hydroxymethyltransferase, EC 2.1.2.1
   (6R)-5,10-methylenetetrahydrofolate + H2O + glycine ⇌ L-serine + (6S)-5,6,7,8-tetrahydrofolate  (intracellular)
   Genes: SOTONG1_00457 or MetaCyc_GJU4_458_MONOMER
   KEGG R00945

Subsystem: Cyanoamino acid metabolism